One subsystem of AGORA2 Clostridioides difficile QCD 66c26, a genome-scale metabolic model of Clostridioides difficile QCD 66c26, version 2.01: 27 reactions and 54 genes.

- 1-Pyrroline-4-hydroxy-2-carboxylate + H2O + H+ <-> 2,5-Dioxopentanoate + Ammonium in the cytosol. 1-Pyrroline-4-hydroxy-2-carboxylate aminohydrolase (decyclizing) (EC 3.5.4.22), encoded by QAC_RS0208790. MetaNetX MNXR93752.
- 5-Deoxyadenosine + H2O -> 5-deoxyribose + Adenine in the cytosol. 5-deoxyadenosine nuclosidase, no gene assigned.
- N(2)-acetyl-L-ornithine + Carbamoyl phosphate -> N-Acetyl-L-citrulline + phosphate in the cytosol. N-acetylornithine carbamoyltransferase (EC 2.1.3.9), encoded by KNZ77_RS17415 or WP_003430704.1 or WP_009892019.1 or WP_003430702.1. MetaNetX MNXR8742.
- N(2)-acetyl-L-ornithine + 2-Oxoglutarate <-> 2-acetamido-5-oxopentanoate + L-glutamate in the cytosol. acetylornithine transaminase (EC 2.6.1.11), encoded by 455631.3.156_7.peg. MetaNetX MNXR30610.
- N(2)-acetyl-L-ornithine + L-glutamate <-> N-acetyl-L-glutamate(2-) + Ornithine in the cytosol. ornithine transacetylase (EC 2.3.1.35), encoded by 455631.3.2180_17.peg. MetaNetX MNXR32051.
- N-acetyl-L-glutamate(2-) + ATP -> N-acetyl-L-gamma-glutamyl phosphate(3-) + ADP in the cytosol. acetylglutamate kinase (EC 2.7.2.8), encoded by 455631.3.155_19_1.peg. MetaNetX MNXR382.
- 4-Aminobutanoate + L-arginine <-> 4-Guanidinobutanoate + Ornithine in the cytosol. L-Arginine:glycine amidinotransferase, encoded by QAC_RS0215475 or QAC_RS0211710 or QAC_RS0210645.
- S-Adenosyl-L-methionine + H+ -> S-Adenosylmethioninamine + CO2 in the cytosol. Adenosylmethionine Decarboxylase (EC 4.1.1.50), encoded by QAC_RS0204630. Rhea 15984; KEGG R00178; MetaNetX MNXR95455.
- Allophanate + H2O + 3 H+ -> 2 CO2 + 2 Ammonium in the cytosol. allophanate hydrolase (EC 3.5.1.54), encoded by (WP_009889167.1 or pxpB) or (QAC_RS0206775 and QAC_RS0206770). MetaNetX MNXR81667.
- L-arginine + H+ -> agmatinium(2+) + CO2 in the cytosol. arginine decarboxylase (EC 4.1.1.19), encoded by KNZ77_RS04770 or QAC_RS0204625 or WP_009892114.1. MetaNetX MNXR778.
- agmatinium(2+) + H2O -> Putrescine + Urea in the cytosol. agmatinase (EC 3.5.3.11), encoded by speB or QAC_RS0204640. MetaNetX MNXR558.
- Putrescine + Spermidine <-> trimethylenediaminium + Homospermidine in the cytosol. Spermidine:putrescine 4-aminobutyltransferase, encoded by KNZ77_RS09020.
- creatinine + H2O + H+ <-> N-Methylhydantoin + Ammonium in the cytosol. Creatinine iminohydrolase, encoded by QAC_RS0208780.
- 2-Oxoglutarate + erythro-4-hydroxy-L-glutamate(1-) -> 4-hydroxy-2-oxoglutarate(2-) + L-glutamate in the cytosol. L-Erythro-4-Hydroxyglutamate:2-Oxoglutarate Aminotransferase (EC 2.6.1.1), encoded by QAC_RS0200185 or QAC_RS0212550 or WP_009892490.1 or KNZ77_RS06500 or KNZ77_RS13990 or QAC_RS0216890 or QAC_RS0206885 or QAC_RS0206515 or QAC_RS0211540 or QAC_RS0217545 or QAC_RS0205200 or WP_009890569.1 or QAC_RS0211380 or QAC_RS0211985 or QAC_RS0214325. MetaNetX MNXR33771.
- gamma-glutamyl-gamma-butyraldehyde + H2O + NADP+ <-> gamma-glutamyl-gamma aminobutyric acid + 2 H+ + NADPH in the cytosol. gamma-glutamyl-gamma aminobutyric acid dehydrogenase (EC 1.2.1.-), encoded by QAC_RS0216300 or KNZ77_RS16025. MetaNetX MNXR2598.
- gamma-glutamyl-gamma-butyraldehyde + H2O + NAD+ <-> gamma-glutamyl-gamma aminobutyric acid + 2 H+ + NADH in the cytosol. Gamma-glutamyl-gamma aminobutyric acid dehydrogenase, NAD (EC 1.2.1.-), encoded by KNZ77_RS16025 or QAC_RS0216300. MetaNetX MNXR85589.
- Glutathionylspermidine + H2O -> Reduced glutathione + Spermidine in the cytosol. Glutathionylspermidine amidase (EC 3.5.1.78), encoded by QAC_RS0216035. MetaNetX MNXR2822.
- trans-4-hydroxy-L-proline -> 1-Pyrroline-5-carboxylate + H2O + H+ in the cytosol. Hydroxyproline dehydratase, no gene assigned.
- 1-Pyrroline-5-carboxylate + 2 H+ + NADPH -> NADP+ + L-proline in the cytosol. Pyrroline-5-Carboxylate Reductase (EC 1.5.1.2), no gene assigned. Rhea 14112; KEGG R01251; MetaNetX MNXR102302.
- NADP+ + L-proline <-> 1-Pyrroline-5-carboxylate + 2 H+ + NADPH in the cytosol. L-ProlineNADP+ 5-oxidoreductase (EC 1.5.1.2), encoded by QAC_RS0207365 or QAC_RS0216605 or WP_009891755.1 or WP_009889333.1. MetaNetX MNXR7299.
- NAD+ + L-proline -> 1-Pyrroline-5-carboxylate + 2 H+ + NADH in the cytosol. L-ProlineNAD+ 5-Oxidoreductase (EC 1.5.1.2, 1.5.99.8), encoded by QAC_RS0207365 or QAC_RS0216605 or WP_009891755.1 or WP_009889333.1. Rhea 14108; KEGG R01248; MetaNetX MNXR102303.
- FAD + L-proline -> 1-Pyrroline-5-carboxylate + FADH2 + H+ in the cytosol. Proline Dehydrogenase (EC 1.5.-.-, 1.5.99.8), no gene assigned. KEGG R10507; MetaNetX MNXR103187.
- L-proline <-> D-proline in the cytosol. proline racemase (EC 5.1.1.4), encoded by KNZ77_RS16095 or QAC_RS0216375. MetaNetX MNXR5681.
- 5-Aminopentanoate + Lipoate <-> dihydrolipoate + H+ + D-proline in the cytosol. 5-Aminopentanoate:lipoate oxidoreductase (cyclizing) (EC 1.4.1.12, 1.21.4.1), encoded by (QAC_RS0216400 or QAC_RS0216395) or (QAC_RS0216390 or QAC_RS0216385 or QAC_RS0216410) or (QAC_RS0216385 or QAC_RS0216390 or QAC_RS0216410). MetaNetX MNXR7652.
- H+ + NADH + D-proline -> 5-Aminopentanoate + NAD+ in the cytosol. D-proline reductase (EC 1.21.4.1), no gene assigned.
- 5-Methylthioadenosine + H2O -> 5-Methylthio-D-ribose + Adenine in the cytosol. methylthioadenosine nucleosidase (EC 3.2.2.16), encoded by (QAC_RS0212985 or QAC_RS0213160) and (QAC_RS0212985 or QAC_RS0213160). MetaNetX MNXR3638.
- trans-4-hydroxy-L-proline + FAD <-> L-1-Pyrroline-3-hydroxy-5-carboxylate + FADH2 + H+ in the cytosol. Proline dehydrogenase (trans-4-Hydroxy-L-proline) (EC 1.5.99.8), no gene assigned. MetaNetX MNXR85051.

Genes: QAC_RS0208790, QAC_RS0216400, QAC_RS0216395, QAC_RS0216390, QAC_RS0216385, QAC_RS0216410, 455631.3.155_19_1.peg, KNZ77_RS17415, WP_003430704.1, WP_009892019.1, WP_003430702.1, 455631.3.156_7.peg, QAC_RS0204630, speB, QAC_RS0204640, WP_009889167.1, pxpB, QAC_RS0206775, QAC_RS0206770, QAC_RS0215475, QAC_RS0211710, QAC_RS0210645, KNZ77_RS04770, QAC_RS0204625, WP_009892114.1, QAC_RS0208780, QAC_RS0200185, QAC_RS0212550, WP_009892490.1, KNZ77_RS06500, KNZ77_RS13990, QAC_RS0216890, QAC_RS0206885, QAC_RS0206515, QAC_RS0211540, QAC_RS0217545, QAC_RS0205200, WP_009890569.1, QAC_RS0211380, QAC_RS0211985, QAC_RS0214325, QAC_RS0216300, KNZ77_RS16025, QAC_RS0216035, QAC_RS0212985, QAC_RS0213160, 455631.3.2180_17.peg, QAC_RS0207365, QAC_RS0216605, WP_009891755.1, WP_009889333.1, KNZ77_RS16095, QAC_RS0216375, KNZ77_RS09020

Subsystem: Arginine and proline metabolism